376_genome (pavan-kumar-s/community_modelling): L-ornithine biosynthesis I
Organism: an organism or community that the file does not name
6 reactions and 4 genes.

reaction | equation | compartment | EC | gene rule | PMID
rxn00469_c0: N2-Acetyl-L-ornithine amidohydrolase | H2O + N-Acetylornithine ⇌ Acetate + Ornithine | cytosol | 3.5.1.16 | - | -
rxn15972_c0: N-acetyl-L-citrulline amidohydrolase | H2O + N-Acetyl-L-citrulline ⇌ Acetate + Citrulline | cytosol | 3.5.1.16 | - | -
rxn01637_c0: N2-Acetyl-L-ornithine:2-oxoglutarate aminotransferase | 2-Oxoglutarate + N-Acetylornithine ⇌ L-Glutamate + 2-Acetamido-5-oxopentanoate | cytosol | 2.6.1.11, 2.6.1.69 | NODE_1_1345627_1344518 | -
rxn00192_c0: Acetyl-CoA:L-glutamate N-acetyltransferase | L-Glutamate + Acetyl-CoA → H+ + CoA + N-Acetyl-L-glutamate | cytosol | 2.3.1.1 | NODE_1_1287482_1288819 | -
rxn01917_c0: ATP:N-acetyl-L-glutamate 5-phosphotransferase | ATP + N-Acetyl-L-glutamate ⇌ ADP + n-acetylglutamyl-phosphate | cytosol | 2.7.2.8 | NODE_1_899133_899891 | -
rxn02465_c0: N-acetyl-L-glutamate-5-semialdehyde:NADP+ 5-oxidoreductase (phosphrylating) | Phosphate + NADP + 2-Acetamido-5-oxopentanoate ⇌ H+ + NADPH + n-acetylglutamyl-phosphate | cytosol | 1.2.1.38 | NODE_1_1346572_1345652 | -